model_1 (rafaefarrukh/BSc_Thesis): Lipids
Organism: an organism or community that the file does not name
21 reactions and 24 genes.
The model file names no subsystems; reactions are grouped by the subsystem or pathway that their identifiers have in BiGG, VMH, KEGG or MetaCyc, so a group may be only a fragment of its pathway.

- Acetyl-CoA + Decanoyl CoA <=> 3-Oxododecanoyl-CoA + Coenzyme A in the cytosol. Acetyl CoA C acyltransferase  decanoyl CoA (EC 2.3.1.16), encoded by BHNFPM_03512.
- Acetyl-CoA + Dodecanoyl CoA n C120CoA <=> 3-Oxotetradecanoyl-CoA + Coenzyme A in the cytosol. Acetyl CoA C acyltransferase  dodecanoyl CoA, encoded by BHNFPM_03512.
- 2 2-Methylbutanoyl-CoA + O2 => 2 Trans-2-Methylbut-2-enoyl-CoA + 2 H2O in the cytosol. Acyl CoA dehydrogenase  2 methylbutnoyl CoA (EC 1.3.99.2), encoded by BHNFPM_00492 or BHNFPM_02959 or BHNFPM_03511.
- Decanoyl CoA + Nicotinamide adenine dinucleotide <=> Trans-Dec-2-enoyl-CoA + H+ + Nicotinamide adenine dinucleotide - reduced in the cytosol. Acyl CoA dehydrogenase  decanoyl CoA (EC 1.3.99.3), encoded by BHNFPM_04190 or BHNFPM_04191.
- Dodecanoyl-CoA (n-C12:0CoA) + Nicotinamide adenine dinucleotide => Trans-Dodec-2-enoyl-CoA + H+ + Nicotinamide adenine dinucleotide - reduced in the cytosol. Acyl-CoA dehydrogenase (dodecanoyl-CoA), no gene assigned.
- Dodecanoyl CoA n C120CoA + Nicotinamide adenine dinucleotide <=> H+ + Nicotinamide adenine dinucleotide - reduced + Trans Dodec 2 enoyl CoA in the cytosol. Acyl CoA dehydrogenase  dodecanoyl CoA, encoded by BHNFPM_04190 or BHNFPM_04191.
- Nicotinamide adenine dinucleotide + Palmitoyl-CoA (n-C16:0CoA) <=> H+ + Trans-Hexadec-2-enoyl-CoA + Nicotinamide adenine dinucleotide - reduced in the cytosol. Acyl-CoA dehydrogenase (hexadecanoyl-CoA), encoded by BHNFPM_04190 or BHNFPM_04191.
- 2-Methylprop-2-enoyl-CoA + H2O + H+ <=> S 3 Hydroxyisobutyryl CoA C25H38N7O18P3S in the cytosol. Enoyl CoA hydratase  bacterial (EC 4.2.1.17), encoded by BHNFPM_01656 or BHNFPM_03168.
- ATP + Coenzyme A + Fatty acid (Iso-C14:0) <=> AMP + Iso C140 CoA C35H58N7O17P3S1 + Diphosphate in the cytosol. Fatty acid  CoA ligase  Iso C140, encoded by BHNFPM_01655 or BHNFPM_02506 or BHNFPM_03170 or BHNFPM_04383.
- 0.01 1 Acyl sn glycerol 3 phsophate + 0.07 Iso C170 CoA C38H64N7O17P3S1 + 0.17 Anteiso C170 CoA C38H64N7O17P3S1 + 0.01 Iso C140 CoA C35H58N7O17P3S1 + 0.2 Iso C150 CoA C36H60N7O17P3S1 + 0.34 Anteiso C150 CoA C36H60N7O17P3S1 + 0.05 Iso C160 CoA C37H62N7O17P3S1 + 0.1 Palmitoyl-CoA (n-C16:0CoA) + 0.03 Stearyl CoA n C180CoA + 0.03 Tetradecanoyl-CoA (n-C14:0CoA) <=> 0.01 1 2 diacyl sn glycerol 3 phosphate + Coenzyme A in the cytosol. 1 acylglycerol 3 phosphate O acyltransferase, encoded by BHNFPM_02239.
- 0.01 1 2 diacyl sn glycerol 3 phosphate + H2O => 0.01 1 2 diacylglycerol + Phosphate in the cytosol. Phosphatidic acid phosphatase, no gene assigned.
- 0.01 1 2 diacylglycerol + ATP => 0.01 1 2 diacyl sn glycerol 3 phosphate + ADP + H+ in the cytosol. Diacylglycerol kinase, encoded by BHNFPM_02971.
- 0.01 1 2 diacylglycerol + 2 UDPglucose => 0.01 Diglucosyl 1 2 diacylglycerol + 2 H+ + 2 UDP in the cytosol. UDP glucosyltransferase  diglucosyl, encoded by BHNFPM_03671.
- 0.07 Iso C170 CoA C38H64N7O17P3S1 + 0.17 Anteiso C170 CoA C38H64N7O17P3S1 + 0.01 Iso C140 CoA C35H58N7O17P3S1 + 0.2 Iso C150 CoA C36H60N7O17P3S1 + 0.34 Anteiso C150 CoA C36H60N7O17P3S1 + 0.05 Iso C160 CoA C37H62N7O17P3S1 + Glycerol 3-phosphate + 0.1 Palmitoyl-CoA (n-C16:0CoA) + 0.03 Stearyl CoA n C180CoA + 0.03 Tetradecanoyl-CoA (n-C14:0CoA) => 0.01 1 Acyl sn glycerol 3 phsophate + Coenzyme A in the cytosol. Glycerol 3 phosphate O acyltransferase, no gene assigned.
- ATP + Coenzyme A + Fatty acid (Iso-C15:0) <=> AMP + Iso C150 CoA C36H60N7O17P3S1 + Diphosphate in the cytosol. Fatty acid  CoA ligase  Iso C150, encoded by BHNFPM_01655 or BHNFPM_02506 or BHNFPM_03170 or BHNFPM_04383.
- ATP + Coenzyme A + Fatty acid (Anteiso-C15:0) <=> AMP + Anteiso C150 CoA C36H60N7O17P3S1 + Diphosphate in the cytosol. Fatty acid  CoA ligase  anteiso C150, encoded by BHNFPM_01655 or BHNFPM_02506 or BHNFPM_03170 or BHNFPM_04383.
- ATP + Coenzyme A + Fatty acid (iso-C16:0) <=> AMP + Iso C160 CoA C37H62N7O17P3S1 + Diphosphate in the cytosol. Fatty acid  CoA ligase  Iso C160, encoded by BHNFPM_01655 or BHNFPM_02506 or BHNFPM_03170 or BHNFPM_04383.
- ATP + Coenzyme A + Fatty acid (Iso-C17:0) <=> AMP + Iso C170 CoA C38H64N7O17P3S1 + Diphosphate in the cytosol. Fatty acid  CoA ligase  Iso C170, encoded by BHNFPM_01655 or BHNFPM_02506 or BHNFPM_03170 or BHNFPM_04383.
- ATP + Coenzyme A + Fatty acid (Anteiso-C17:0) <=> AMP + Anteiso C170 CoA C38H64N7O17P3S1 + Diphosphate in the cytosol. Fatty acid  CoA ligase  anteiso C170, encoded by BHNFPM_01655 or BHNFPM_02506 or BHNFPM_03170 or BHNFPM_04383.
- 3-Hydroxy-2-methylpropanoate + Nicotinamide adenine dinucleotide => H+ + S Methylmalonate semialdehyde + Nicotinamide adenine dinucleotide - reduced in the cytosol. 3 hydroxyacyl CoA dehydrogenase, encoded by BHNFPM_03513.
- Acetyl-CoA + 17 H+ + 6 Malonyl CoA + 12 Nicotinamide adenine dinucleotide phosphate - reduced => 6 CO2 + 7 Coenzyme A + 5 H2O + 12 Nicotinamide adenine dinucleotide phosphate + Tetradecanoate (n-C14:0) in the cytosol. B-ketoacyl synthetase (n-C14:0) (EC 2.3.1.41), encoded by (BHNFPM_00732 and BHNFPM_01484 and BHNFPM_01716 and BHNFPM_01717 and BHNFPM_01748) or (BHNFPM_01999 and BHNFPM_02000 and BHNFPM_01484 and BHNFPM_01717 and BHNFPM_01748 and BHNFPM_04112).

Genes: BHNFPM_03512, BHNFPM_00492, BHNFPM_02959, BHNFPM_03511, BHNFPM_04190, BHNFPM_04191, BHNFPM_02239, BHNFPM_02971, BHNFPM_01656, BHNFPM_03168, BHNFPM_01655, BHNFPM_02506, BHNFPM_03170, BHNFPM_04383, BHNFPM_03513, BHNFPM_00732, BHNFPM_01484, BHNFPM_01716, BHNFPM_01717, BHNFPM_01748, BHNFPM_01999, BHNFPM_02000, BHNFPM_04112, BHNFPM_03671